Sulfur metabolism in Kocuria palustris
Subsystem of KBase model GCF_001275345.1, a genome-scale metabolic model of Kocuria palustris. It holds 4 reactions and 3 genes.
The model file names no subsystems; reactions are grouped by the subsystem or pathway that their identifiers have in BiGG, VMH, KEGG or MetaCyc, so a group may be only a fragment of its pathway.

1. AMP,sulfite:thioredoxin-disulfide oxidoreductase(adenosine-5'-phosphosulfate-forming), EC 1.8.4.10
   APS + trdrd → AMP + H+ + Sulfite + trdox  (cytosol)
   Genes: KPaMU14_RS11575

2. hydrogen-sulfide:NADP+ oxidoreductase, EC 1.8.1.2, 1.8.2.2
   3 H2O + 3 NADP + H2S ⇌ 3 NADPH + 3 H+ + Sulfite  (cytosol)
   Genes: KPaMU14_RS07440

3. adenosine 3',5'-bisphosphate,sulfite:oxidized-thioredoxin oxidoreductase (3'-phosphoadenosine-5'-phosphosulfate -forming), EC 1.8.4.8
   3-phosphoadenylylsulfate + trdrd → Adenosine 3-5-bisphosphate + H+ + Sulfite + trdox  (cytosol)
   Genes: KPaMU14_RS11575

4. FMNH2-dependent monooxygenase (methanesulfonate), EC 1.14.14.34
   O2 + FMNH2 + methanesulfonate → H2O + FMN + Formaldehyde + H+ + Sulfite  (cytosol)
   Genes: KPaMU14_RS00435